One subsystem of 17485 (SBRG/Pseudomonas_putida_GEMs), a genome-scale metabolic model of an organism or community that the file does not name: 7 reactions and 2 genes.
The model file names no subsystems; reactions are grouped by the subsystem or pathway that their identifiers have in BiGG, VMH, KEGG or MetaCyc, so a group may be only a fragment of its pathway.

reaction | equation | compartment | EC | gene rule | PMID
C160 fatty acid activation | ATP + CoA + Hexadecanoate (n-C16:0) => AMP + Palmitoyl-CoA (n-C16:0CoA) + Diphosphate | cytosol | 6.2.1.3 | PP_4549 or PP_4550 | -
fatty acid CoA ligase hexadecenoate | ATP + CoA + Hexadecenoate (n-C16:1) => AMP + Hexadecenoyl-CoA (n-C16:1CoA) + Diphosphate | cytosol | 6.2.1.3 | PP_4549 or PP_4550 | -
C180 fatty acid activation | ATP + CoA + Octadecanoate (n-C18:0) => AMP + Diphosphate + Stearoyl-CoA (n-C18:0CoA) | cytosol | 6.2.1.3 | PP_4549 or PP_4550 | -
fatty acid CoA ligase | ATP + CoA + Vaccenic acid => AMP + Diphosphate + Vaccenyl coenzyme A | cytosol | 6.2.1.3 | PP_4549 or PP_4550 | -
C181 fatty acid activation | ATP + CoA + Octadecenoate (n-C18:1) => AMP + Octadecenoyl-CoA (n-C18:1CoA) + Diphosphate | cytosol | 6.2.1.3 | PP_4549 or PP_4550 | -
fatty acid CoA ligase | ATP + CoA + Linoleic acid (all cis C18:2) n-6 => AMP + Linoleic coenzyme A + Diphosphate | cytosol | 6.2.1.3 | PP_4549 or PP_4550 | -
fatty acid CoA ligase octanoate | ATP + CoA + Octanoate (n-C8:0) => AMP + Octanoyl-CoA (n-C8:0CoA) + Diphosphate | cytosol | 6.2.1.2 | PP_4549 or PP_4550 | -

Genes: PP_4549, PP_4550

Subsystem: Fatty acid activation